One subsystem of AGORA 1.03 Subdoligranulum variabile DSM 15176, a genome-scale metabolic model of Subdoligranulum variabile DSM 15176: 12 reactions and 22 genes.

reaction | equation | compartment | EC | gene rule | PMID
ATP phosphoribosyltransferase | ATP + 5-Phospho-alpha-D-ribose 1-diphosphate → Diphosphate + 1-(5-Phosphoribosyl)-ATP | cytosol | 2.4.2.17 | 411471.5.peg.2705 or 411471.5.peg.3443 | -
phosphoribosyl-ATP pyrophosphatase | H2O + 1-(5-Phosphoribosyl)-ATP → H+ + Diphosphate + 1-(5-Phosphoribosyl)-AMP | cytosol | 3.6.1.31 | 411471.5.peg.2711 or 411471.5.peg.3449 | -
phosphoribosyl-AMP cyclohydrolase | H2O + 1-(5-Phosphoribosyl)-AMP → 1-(5-Phosphoribosyl)-5-[(5-phosphoribosylamino)methylideneamino]imidazole-4-carboxamide | cytosol | 3.5.4.19 | 411471.5.peg.2711 or 411471.5.peg.3449 | -
1-(5-phosphoribosyl)-5-[(5-phosphoribosylamino)methylideneamino)imidazole-4-carboxamide isomerase | 1-(5-Phosphoribosyl)-5-[(5-phosphoribosylamino)methylideneamino]imidazole-4-carboxamide ⇌ 5-[(5-phospho-1-deoxyribulos-1-ylamino)methylideneamino]-1-(5-phosphoribosyl)imidazole-4-carboxamide | cytosol | 5.3.1.16 | 411471.5.peg.2709 or 411471.5.peg.3447 | -
Imidazole-glycerol-3-phosphate synthase | L-glutamine + 5-[(5-phospho-1-deoxyribulos-1-ylamino)methylideneamino]-1-(5-phosphoribosyl)imidazole-4-carboxamide → 5-Amino-1-(5-Phospho-D-ribosyl)imidazole-4-carboxamide + D-erythro-1-(Imidazol-4-yl)glycerol 3-phosphate + L-glutamate(1-) + H+ | cytosol | 2.4.2.-, 4.1.3.-, 4.3.2. | 411471.5.peg.1751 or 411471.5.peg.2708 or 411471.5.peg.3446 or 411471.5.peg.3850 or 411471.5.peg.4808 or 411471.5.peg.581 | -
imidazoleglycerol-phosphate dehydratase | D-erythro-1-(Imidazol-4-yl)glycerol 3-phosphate → H2O + 3-(Imidazol-4-yl)-2-oxopropyl phosphate | cytosol | 4.2.1.19 | 411471.5.peg.2234 or 411471.5.peg.2971 | -
Histidinol-phosphate aminotransferase (EC 2.6.1.9) | 2-Oxoglutarate + L-Histidinol phosphate ⇌ L-glutamate(1-) + 3-(Imidazol-4-yl)-2-oxopropyl phosphate | cytosol | 2.6.1.9 | 411471.5.peg.2707 or 411471.5.peg.3445 | -
histidinol-phosphatase | H2O + L-Histidinol phosphate → L-Histidinol + phosphate | cytosol | 3.1.3.15 | 411471.5.peg.2712 or 411471.5.peg.3450 | -
histidinol dehydrogenase | H2O + L-Histidinol + 2 NAD+ → 3 H+ + L-histidine + 2 NADH | cytosol | 1.1.1.23 | 411471.5.peg.2706 or 411471.5.peg.3444 | -
L-histidinol:NAD+ oxidoreductase | L-Histidinol + NAD+ ⇌ H+ + L-Histidinal + NADH | cytosol | - | 411471.5.peg.2706 or 411471.5.peg.3444 | -
L-histidinal:NAD+ oxidoreductase | H2O + L-Histidinal + NAD+ → 2 H+ + L-histidine + NADH | cytosol | - | 411471.5.peg.2706 or 411471.5.peg.3444 | -
Imidazole Acetaldeyde Dehydrogenase | H2O + imidazole-4-acetaldehyde + NAD+ → 2 H+ + imidazol-4-ylacetate + NADH | cytosol | 1.2.1.3 | 411471.5.peg.4998 or 411471.5.peg.885 | -

Genes: 411471.5.peg.2705, 411471.5.peg.3443, 411471.5.peg.2706, 411471.5.peg.3444, 411471.5.peg.2712, 411471.5.peg.3450, 411471.5.peg.2707, 411471.5.peg.3445, 411471.5.peg.1751, 411471.5.peg.2708, 411471.5.peg.3446, 411471.5.peg.3850, 411471.5.peg.4808, 411471.5.peg.581, 411471.5.peg.2234, 411471.5.peg.2971, 411471.5.peg.4998, 411471.5.peg.885, 411471.5.peg.2711, 411471.5.peg.3449, 411471.5.peg.2709, 411471.5.peg.3447

Subsystem: Histidine metabolism